Reactions with no subsystem in Dehalococcoides sp. (strain CBDB1) (part 1 of 3)
Subsystem of Path2Models BMID000000140741, a genome-scale metabolic model of Dehalococcoides sp. (strain CBDB1). It holds 396 reactions and 206 genes.

1. (R)-2-hydroxybutane-1,2,4-tricarboxylate hydro-lyase [(1R,2S)-1-hydroxybutane-1,2,4-tricarboxylate-forming], EC 4.2.1.114
   (1R,2S)-homoisocitrate <-> (2R)-homocitrate  (intracellular)
   Genes: cbdb_A405 or cbdb_A407

2. 3-isopropylmalate dehydratase, EC 4.2.1.33
   (2S)-2-isopropylmalate(2-) <-> (2R,3S)-3-isopropylmalate(2-)  (intracellular)
   Genes: cbdb_A806 or cbdb_A805 or MetaCyc_GJXW_698_MONOMER or MetaCyc_GJXW_699_MONOMER or MetaCyc_GJXW_342_MONOMER or MetaCyc_GJXW_343_MONOMER

3. RXN-13158.c, EC 1.1.1.85
   NAD(+) + (2R,3S)-3-isopropylmalate(2-) <-> NADH(2-) + CO(2) + 4-methyl-2-oxopentanoate  (intracellular)
   Genes: cbdb_A804 or MetaCyc_GJXW_697_MONOMER

4. pyruvate:NAD+ 2-oxidoreductase (CoA-acetylating), EC 1.2.1.-, 1.2.1.51, 1.2.4.1, 1.8.1.4, 2.3.1.12
   CoA + pyruvate + NAD(+) <-> NADH(2-) + CO(2) + acetyl-CoA(4-)  (intracellular)
   Genes: cbdb_A680 or cbdb_A681 or cbdb_A682 or cbdb_B16 or MetaCyc_GJXW_585_MONOMER

5. Tetrahydrosarcinapterin + Acetyl-CoA <=> 5-Methyl-H4SPT + CoA + CO, EC 2.3.1.-
   5,6,7,8-tetrahydrosarcinapterin + acetyl-CoA(4-) <-> 5-methyltetrahydrosarcinapterin(4-) + CoA + carbon monoxide(1+)  (intracellular)
   Genes: cbdb_A651 or cbdb_A654 or cbdb_A1061

6. MNXR62710_i, EC 2.1.1.245
   5,6,7,8-tetrahydrosarcinapterin + a [methyl-Co(III) corrinoid Fe-S protein] <-> 5-methyltetrahydrosarcinapterin(4-) + a [Co(I) corrinoid Fe-S protein]  (intracellular)
   Genes: MetaCyc_GJXW_551_MONOMER or MetaCyc_GJXW_553_MONOMER

7. MNXR61897_i, EC 2.1.1.-
   2 H(+) + CoA + CO(2) + 2 reduced ferredoxin + 5-methyltetrahydrosarcinapterin(4-) <-> 5,6,7,8-tetrahydrosarcinapterin + 2 oxidized ferredoxin + H2O + acetyl-CoA(4-)  (intracellular)
   Genes: MetaCyc_GJXW_551_MONOMER or MetaCyc_GJXW_553_MONOMER

8. R09317, EC 1.2.7.4, 1.2.99.2, 2.3.1.169
   H2O + acetyl-CoA(4-) + corrinoid <-> H(+) + CoA + CO(2) + 2 e(-) + Methyl-Co(III) corrinoid protein  (intracellular)
   Genes: cbdb_A652

9. Reduced ferredoxin:dinitrogen oxidoreductase (ATP-hydrolysing), EC 1.18.6.1
   H2 <-> 2 H(+) + 2 e(-)  (intracellular)
   Genes: MetaCyc_GJXW_732_MONOMER or MetaCyc_GJXW_737_MONOMER or MetaCyc_GJXW_1436_MONOMER or MetaCyc_GJXW_1437_MONOMER

10. MNXR64198_i
   thioredoxin <-> thioredoxin disulfide + 2 e(-)  (intracellular)

11. O3-acetyl-L-serine:thiosulfate 2-amino-2-carboxyethyltransferase (reducing, L-cysteine-forming), EC 2.5.1.47, 2.5.1.49, 4.2.99.8
   H(+) + thioredoxin + trioxidosulfanidosulfate(1-) + O-acetyl-L-serine zwitterion <-> thioredoxin disulfide + acetate + L-cysteine zwitterion + HSO(3)(-)  (intracellular)
   Genes: cbdb_A1063

12. O3-Acetyl-L-serine acetate-lyase (adding hydrogen sulfide), EC 2.5.1.47
   2 H(+) + acetate + L-selenocysteine zwitterion <-> H(+) + O-acetyl-L-serine zwitterion + hydrogen selenide  (intracellular)
   Genes: MetaCyc_GJXW_923_MONOMER

13. MNXR20754_i, EC 4.99.1.2
   H(+) + phenylmercury acetate <-> Hg(2+) + benzene + acetate  (intracellular)

14. MNXR32316_i, EC 2.1.1.152
   H(+) + S-adenosyl-L-homocysteine + acetate + precorrin-6A <-> precorrin-5(8-) + S-adenosyl-L-methionine + H2O  (intracellular)

15. MNXR49860_i, EC 2.8.1.-
   H(+) + S-adenosyl-L-homocysteine + 5'-deoxyadenosine + L-methionine zwitterion + an unsulfurated sulfur acceptor + 2-methylthio-N-6-isopentyl adenosine-37 tRNA <-> 2 S-adenosyl-L-methionine + N-6-isopentyl adenosine-37 tRNA + S-sulfanyl-[acceptor]  (intracellular)
   Genes: MetaCyc_GJXW_1150_MONOMER

16. MNXR49618_i
   an L-cysteine desulfurase + S-sulfanyl-[acceptor] <-> an [L-cysteine desulfurase]-S-sulfanyl-L-cysteine + a sulfur acceptor  (intracellular)
   Genes: MetaCyc_GJXW_217_MONOMER

17. MNXR24160_i, EC 2.8.1.7
   L-cysteine zwitterion + an L-cysteine desulfurase <-> L-alanine zwitterion + an [L-cysteine desulfurase]-S-sulfanyl-L-cysteine  (intracellular)
   Genes: MetaCyc_GJXW_217_MONOMER

18. MNXR22265_i
   AMP + an L-cysteine desulfurase + a thiocarboxy-adenylated-[ThiS-Protein] <-> an [L-cysteine desulfurase]-S-sulfanyl-L-cysteine + a carboxy-adenylated-[ThiS sulfur-carrier protein]  (intracellular)

19. MNXR24016_i
   a ThiI sulfur-carrier protein + AMP + a thiocarboxy-adenylated-[ThiS-Protein] <-> a [ThiI sulfur-carrier protein]-S-sulfanylcysteine + a carboxy-adenylated-[ThiS sulfur-carrier protein]  (intracellular)

20. MNXR49832_i, EC 2.8.1.7
   L-cysteine zwitterion + a [ThiI sulfur-carrier protein]-L-cysteine <-> a [ThiI sulfur-carrier protein]-S-sulfanylcysteine + L-alanine zwitterion  (intracellular)
   Genes: MetaCyc_GJXW_217_MONOMER

21. MNXR62633_i, EC 2.8.1.7
   H(+) + L-cysteine zwitterion + a sulfur acceptor <-> L-alanine zwitterion + S-sulfanyl-[acceptor]  (intracellular)
   Genes: MetaCyc_GJXW_217_MONOMER

22. MNXR24017_i, EC 2.7.7.73
   diphosphate(3-) + a carboxy-adenylated-[ThiS sulfur-carrier protein] <-> a ThiS sulfur-carrier protein + ATP  (intracellular)

23. MNXR24802_i, EC 2.8.1.10
   2-iminoacetate + 1-deoxy-D-xylulose 5-phosphate(2-) + a thiocarboxy-adenylated-[ThiS-Protein] <-> a ThiS sulfur-carrier protein + 2 H2O + (R,Z)- 2-(2-carboxy-4-methylthiazol-5(2H)-ylidene)ethyl phosphate  (intracellular)

24. MNXR62641_i, EC 2.5.1.3
   2 H(+) + 2-Methyl-4-amino-5-hydroxymethylpyrimidine diphosphate + (R,Z)- 2-(2-carboxy-4-methylthiazol-5(2H)-ylidene)ethyl phosphate <-> diphosphate(3-) + CO(2) + thiamine(1+) monophosphate(2-)  (intracellular)
   Genes: MetaCyc_GJXW_654_MONOMER

25. R09094
   H(+) + formate <-> CO(2) + H2  (intracellular)
   Genes: cbdb_A131 or cbdb_A195 or MetaCyc_GJXW_1441_MONOMER

26. R03758, EC 1.1.1.103
   2 H(+) + L-2-amino-3-oxobutanoate <-> ammonioacetone + CO(2)  (intracellular)

27. MNXR63289_i
   H(+) + 2-acetyllactate + an oxidized electron acceptor <-> CO(2) + butane-2,3-dione + AH2  (intracellular)

28. MNXR57578_i, EC 4.1.99.19
   2 H(+) + 2-iminoacetate + 5'-deoxyadenosine + L-methionine zwitterion + 4-methylphenol + an oxidized electron acceptor <-> S-adenosyl-L-methionine + AH2 + L-tyrosine zwitterion  (intracellular)

29. MNXR58298_i, EC 1.2.99.2
   H2O + carbon monoxide + an oxidized electron acceptor <-> CO(2) + AH2  (intracellular)
   Genes: MetaCyc_GJXW_552_MONOMER

30. MNXR62680_i, EC 1.3.99.-
   AH2 + (2E)-3-[(3aS,4S,5R,7aS)-5-hydroxy-7a-methyl-1-oxo-octahydro-1H-inden-4-yl]prop-2-enoyl-CoA <-> 5-hydroxy-3-[(3aS,4S,5R,7aS)-7a-methyl-1,5-dioxo-octahydro-1H-inden-4-yl]propanoyl-CoA + an oxidized electron acceptor  (intracellular)

31. MNXR22342_i, EC 1.1.1.145
   H(+) + NADPH + 3-[(3aS,4S,7aS)-7a-methyl-1,5-dioxo-octahydro-1H-inden-4-yl]propanoyl-CoA <-> 5-hydroxy-3-[(3aS,4S,5R,7aS)-7a-methyl-1,5-dioxo-octahydro-1H-inden-4-yl]propanoyl-CoA + NADP(+)  (intracellular)

32. reduced-riboflavin:NADP+ oxidoreductase, EC 1.5.1.30, 1.5.1.41
   2 H(+) + riboflavin + NADPH <-> H(+) + reduced riboflavin + NADP(+)  (intracellular)
   Genes: MetaCyc_GJXW_1016_MONOMER or MetaCyc_GJXW_1136_MONOMER

33. RXN-14014
   (S)-2,3,4,5-tetrahydrodipicolinate(2-) + NADP(+) + H2O <-> (4S)-4-hydroxy-2,3,4,5-tetrahydro-(2S)-dipicolinate + NADPH + H(+)  (intracellular)
   Genes: MetaCyc_GJXW_809_MONOMER

34. MNXR3146_i, EC 1.1.1.86
   H(+) + (S)-2-hydroxy-2-ethyl-3-oxobutanoate + NADPH <-> (2R,3R)-2,3-dihydroxy-3-methylpentanoate + NADP(+)  (intracellular)
   Genes: MetaCyc_GJXW_702_MONOMER

35. Hg:NADP+ oxidoreductase, EC 1.16.1.1
   H(+) + mercury(0) + NADP(+) <-> Hg(2+) + NADPH  (intracellular)
   Genes: MetaCyc_GJXW_585_MONOMER

36. MNXR5632_i, EC 1.1.1.-, 1.1.1.42
   H(+) + oxalatosuccinate(3-) + NADPH <-> D-threo-isocitrate(3-) + NADP(+)  (intracellular)
   Genes: MetaCyc_GJXW_344_MONOMER

37. MNXR444_i, EC 4.2.1.3
   H2O + cis-aconitate(3-) <-> D-threo-isocitrate(3-)  (intracellular)

38. MNXR5767_i, EC 1.1.1.-, 1.1.1.41
   H(+) + NADH(2-) + oxalatosuccinate(3-) <-> D-threo-isocitrate(3-) + NAD(+)  (intracellular)
   Genes: MetaCyc_GJXW_344_MONOMER

39. MNXR3068_i, EC 1.1.1.286, 1.1.1.41
   D-threo-isocitrate(3-) + NAD(+) <-> NADH(2-) + CO(2) + 2-oxoglutarate  (intracellular)
   Genes: MetaCyc_GJXW_344_MONOMER

40. L-glutamate:ferredoxin oxidoreductase (deaminating), EC 1.4.7.1
   3 H(+) + NH4(+) + 2 reduced ferredoxin + 2-oxoglutarate <-> 2 oxidized ferredoxin + H2O + L-glutamate  (intracellular)
   Genes: MetaCyc_GJXW_916_MONOMER

41. hydrogen:ferredoxin oxidoreductase, EC 1.12.7.2, 1.12.99.-
   2 H(+) + reduced ferredoxin <-> oxidized ferredoxin + H2  (intracellular)
   Genes: cbdb_A842 or cbdb_A843 or cbdb_A844 or cbdb_A850 or cbdb_A851 or cbdb_A597 or cbdb_A596 or MetaCyc_GJXW_111_MONOMER or MetaCyc_GJXW_112_MONOMER or MetaCyc_GJXW_144_MONOMER or MetaCyc_GJXW_145_MONOMER or MetaCyc_GJXW_146_MONOMER or MetaCyc_GJXW_147_MONOMER or MetaCyc_GJXW_340_MONOMER or MetaCyc_GJXW_580_MONOMER or MetaCyc_GJXW_581_MONOMER or MetaCyc_GJXW_582_MONOMER or MetaCyc_GJXW_730_MONOMER or MetaCyc_GJXW_731_MONOMER or MetaCyc_GJXW_733_MONOMER or MetaCyc_GJXW_734_MONOMER or MetaCyc_GJXW_735_MONOMER or MetaCyc_GJXW_736_MONOMER or MetaCyc_GJXW_738_MONOMER or MetaCyc_GJXW_1438_MONOMER or MetaCyc_GJXW_1439_MONOMER or MetaCyc_GJXW_1440_MONOMER or MetaCyc_GJXW_1441_MONOMER

42. ferredoxin:thioredoxin disulfide oxidoreductase, EC 1.8.7.2
   thioredoxin + 2 oxidized ferredoxin <-> thioredoxin disulfide + 2 reduced ferredoxin  (intracellular)
   Genes: MetaCyc_GJXW_179_MONOMER

43. Ferredoxin:NADP+ oxidoreductase, EC 1.18.1.2
   H(+) + 2 reduced ferredoxin + NADP(+) <-> 2 oxidized ferredoxin + NADPH  (intracellular)
   Genes: MetaCyc_GJXW_36_MONOMER

44. 3-(indol-3-yl)pyruvate:ferredoxin oxidoreductase (decarboxylating,CoA-indole-acetylating), EC 1.2.7.8
   CO(2) + reduced ferredoxin + indol-3-ylacetyl-CoA(4-) <-> CoA + oxidized ferredoxin + 3-(indol-3-yl)pyruvate  (intracellular)
   Genes: MetaCyc_GJXW_784_MONOMER or MetaCyc_GJXW_785_MONOMER

45. plastocyanin:ferredoxin oxidoreductase (light-dependent), EC 1.97.1.12
   reduced ferredoxin + an oxidized plastocyanin <-> oxidized ferredoxin + hnu + a reduced plastocyanin  (intracellular)

46. MNXR26753_i, EC 1.10.3.9
   2 plastoquinol-9 + dioxygen <-> 2 plastoquinone-9 + 2 H2O + 4 hnu  (intracellular)

47. MNXR22015_i, EC 1.3.5.5
   plastoquinol-9 + 9,9',15-tri-cis-zeta-carotene <-> plastoquinone-9 + 15,9'-di-cis-phytofluene  (intracellular)
   Genes: MetaCyc_GJXW_682_MONOMER

48. MNXR22014_i, EC 1.3.5.5
   plastoquinol-9 + 15,9'-di-cis-phytofluene <-> plastoquinone-9 + 15-cis-phytoene  (intracellular)
   Genes: MetaCyc_GJXW_682_MONOMER

49. Plastoquinol:oxidized-plastocyanin oxidoreductase, EC 1.10.9.1, 1.10.99.1
   2 H(+) + plastoquinol-9 + 2 an oxidized plastocyanin <-> 4 H(+) + plastoquinone-9 + 2 a reduced plastocyanin  (intracellular)

50. MNXR21412_i, EC 1.3.5.5
   2 plastoquinol-9 + 9,9',15-tri-cis-zeta-carotene <-> 2 plastoquinone-9 + 15-cis-phytoene  (intracellular)
   Genes: MetaCyc_GJXW_682_MONOMER

51. MNXR57132_i, EC 1.2.7.4
   H(+) + CO(2) + reduced ferredoxin <-> oxidized ferredoxin + H2O + carbon monoxide  (intracellular)
   Genes: MetaCyc_GJXW_551_MONOMER or MetaCyc_GJXW_553_MONOMER

52. MNXR61853_i, EC 2.3.1.169
   CoA + a [methyl-Co(III) corrinoid Fe-S protein] + carbon monoxide <-> acetyl-CoA(4-) + a [Co(I) corrinoid Fe-S protein]  (intracellular)
   Genes: MetaCyc_GJXW_551_MONOMER or MetaCyc_GJXW_553_MONOMER or MetaCyc_GJXW_934_MONOMER

53. MNXR20546_i, EC 2.1.1.258
   5-methyltetrahydrofolate(2-) + a [Co(I) corrinoid Fe-S protein] <-> (6S)-5,6,7,8-tetrahydrofolate + a [methyl-Co(III) corrinoid Fe-S protein]  (intracellular)

54. R09093
   (6R)-5,10-methylenetetrahydrofolate + H2O <-> formaldehyde + (6S)-5,6,7,8-tetrahydrofolate  (intracellular)

55. MNXR62026_i, EC 2.1.2.9
   (6S)-5,6,7,8-tetrahydrofolate + N-formylmethionyl-tRNA(fMet) <-> 10-formyltetrahydrofolate(2-) + L-methionyl-tRNA(fMet)  (intracellular)
   Genes: MetaCyc_GJXW_1510_MONOMER

56. MNXR20390_i, EC 2.1.2.10
   a [glycine-cleavage complex H protein] N6-aminomethyldihydrolipoyl-L-lysine + (6S)-5,6,7,8-tetrahydrofolate <-> a [glycine-cleavage complex H protein] N6-dihydrolipoyl-L-lysine + NH4(+) + (6R)-5,10-methylenetetrahydrofolate  (intracellular)

57. MNXR23378_i, EC 1.8.1.4
   H(+) + NADH(2-) + a [glycine-cleavage complex H protein] N6-lipoyl-L-lysine <-> a [glycine-cleavage complex H protein] N6-dihydrolipoyl-L-lysine + NAD(+)  (intracellular)

58. L-Histidinol:NAD+ oxidoreductase, EC 1.1.1.23
   3 H(+) + 2 NADH(2-) + L-histidine zwitterion <-> L-histidinol(1+) + H2O + 2 NAD(+)  (intracellular)
   Genes: cbdb_A826 or MetaCyc_GJXW_715_MONOMER

59. MNXR61938_i, EC 6.5.1.2
   DNA + NAD(+) + (deoxynucleotides)(m) <-> AMP + beta-nicotinamide D-ribonucleotide + (deoxynucleotides)(m)  (intracellular)
   Genes: MetaCyc_GJXW_489_MONOMER

60. MNXR22345_i, EC 1.1.1.35
   H(+) + NADH(2-) + 3-[(3aS,4S,5R,7aS)-5-hydroxy-7a-methyl-1-oxo-octahydro-1H-inden-4-yl]-3-oxopropanoyl-CoA <-> NAD(+) + 3-[(3aS,4S,5R,7aS)-5-hydroxy-7a-methyl-1-oxo-octahydro-1H-inden-4-yl]-3-hydroxypropanoyl-CoA  (intracellular)

61. MNXR22344_i, EC 4.2.1.-
   H2O + (2E)-3-[(3aS,4S,5R,7aS)-5-hydroxy-7a-methyl-1-oxo-octahydro-1H-inden-4-yl]prop-2-enoyl-CoA <-> 3-[(3aS,4S,5R,7aS)-5-hydroxy-7a-methyl-1-oxo-octahydro-1H-inden-4-yl]-3-hydroxypropanoyl-CoA  (intracellular)

62. MNXR62675_i, EC 1.2.1.-
   H(+) + NADH(2-) + propanoyl-CoA <-> CoA + NAD(+) + propanal  (intracellular)

63. Secondary_alcohol:NAD+ oxidoreductase, EC 1.1.1.1, 1.1.1.-
   H(+) + NADH(2-) + ketone <-> a secondary alcohol + NAD(+)  (intracellular)
   Genes: MetaCyc_GJXW_124_MONOMER

64. RXN-13872
   NAD(+) <-> cyclic ADP-ribose: C15H20N5O13P2 + nicotinamide  (intracellular)

65. RXN-13873
   cyclic ADP-ribose: C15H20N5O13P2 + H2O <-> ADP-D-ribose + H(+)  (intracellular)

66. RXN66-478
   phytol + NAD(+) <-> phytenal: C20H38O + NADH(2-) + H(+)  (intracellular)

67. MNXR22348_i
   NADH(2-) + H2O <-> (6S)-6beta-hydroxy-1,4,5,6-tetrahydronicotinamide adenine dinucleotide  (intracellular)

68. MNXR22349_i
   NADH(2-) + H2O <-> (6R)-6beta-hydroxy-1,4,5,6-tetrahydronicotinamide adenine dinucleotide  (intracellular)

69. MNXR37261_i, EC 1.14.13.83
   H2O + NAD(+) + precorrin-3B <-> H(+) + NADH(2-) + precorrin-3A(7-) + dioxygen  (intracellular)

70. MNXR23444_i, EC 1.14.99.40
   H(+) + NADH(2-) + FMNH2 + dioxygen <-> 5,6-dimethylbenzimidazole + D-erythrose 4-phosphate(2-) + unknown + NAD(+)  (intracellular)

71. Hydrogen:NAD+ oxidoreductase, EC 1.12.1.2, 1.8.1.15
   H(+) + NADH(2-) <-> NAD(+) + H2  (intracellular)
   Genes: MetaCyc_GJXW_730_MONOMER or MetaCyc_GJXW_731_MONOMER or MetaCyc_GJXW_733_MONOMER or MetaCyc_GJXW_734_MONOMER or MetaCyc_GJXW_735_MONOMER or MetaCyc_GJXW_736_MONOMER or MetaCyc_GJXW_738_MONOMER or MetaCyc_GJXW_1438_MONOMER or MetaCyc_GJXW_1439_MONOMER or MetaCyc_GJXW_1440_MONOMER or MetaCyc_GJXW_1441_MONOMER

72. hydrogen:(acceptor) oxidoreductase, EC 1.12.1.2, 1.12.2.1, 1.12.99.6
   AH2 <-> an oxidized electron acceptor + H2  (intracellular)
   Genes: MetaCyc_GJXW_730_MONOMER or MetaCyc_GJXW_731_MONOMER or MetaCyc_GJXW_733_MONOMER or MetaCyc_GJXW_734_MONOMER or MetaCyc_GJXW_735_MONOMER or MetaCyc_GJXW_736_MONOMER or MetaCyc_GJXW_738_MONOMER or MetaCyc_GJXW_1438_MONOMER or MetaCyc_GJXW_1439_MONOMER or MetaCyc_GJXW_1440_MONOMER or MetaCyc_GJXW_1441_MONOMER

73. formate:acceptor oxidoreductase, EC 1.1.99.33
   H(+) + formate + an oxidized electron acceptor <-> CO(2) + AH2  (intracellular)
   Genes: MetaCyc_GJXW_167_MONOMER

74. MNXR63219_i
   H(+) + a 2(R)-hydroperoxy fatty acid <-> CO(2) + H2O + fatty aldehyde  (intracellular)

75. MNXR62620_i
   2 CO(2) + methanethiol + ethene <-> 4-methylthio-2-oxobutanoate + hydroxyl  (intracellular)

76. MNXR62621_i
   H(+) + Fe(2+) + hydrogen peroxide <-> Fe(3+) + H2O + hydroxyl  (intracellular)

77. MNXR62372_i
   H(+) + 8-oxo-dGTP <-> dGTP(3-) + hydroxyl  (intracellular)

78. MNXR62371_i
   H(+) + 8-oxo-GTP <-> GTP + hydroxyl  (intracellular)

79. MNXR24366_i
   H2O + dGTP(3-) + an oxidized flavodoxin <-> a reduced flavodoxin + GTP  (intracellular)

80. MNXR20356_i, EC 1.18.1.2
   H(+) + an oxidized flavodoxin + NADPH <-> a reduced flavodoxin + NADP(+)  (intracellular)
   Genes: MetaCyc_GJXW_36_MONOMER

81. MNXR24363_i
   H2O + dCTP(3-) + an oxidized flavodoxin <-> a reduced flavodoxin + CTP(3-)  (intracellular)

82. MNXR24364_i
   H2O + an oxidized flavodoxin + dUTP(3-) <-> UTP (3-) + a reduced flavodoxin  (intracellular)

83. MNXR24365_i
   H2O + dATP + an oxidized flavodoxin <-> ATP + a reduced flavodoxin  (intracellular)

84. MNXR63932_i, EC 2.7.7.41
   H(+) + a 1,2-diacylglycerol-3-phosphate + CTP(3-) <-> diphosphate(3-) + a CDP-2,3,4-saturated-diacylglycerol  (intracellular)
   Genes: MetaCyc_GJXW_267_MONOMER

85. MNXR63945_i, EC 3.1.7.2
   H(+) + diphosphate(3-) + GTP <-> H(+) + guanosine 3'-diphosphate 5'-triphosphate + H2O  (intracellular)
   Genes: MetaCyc_GJXW_5_MONOMER

86. MNXR20784_i, EC 6.3.4.5
   H(+) + canavaninosuccinate + diphosphate(3-) + AMP <-> O-ureidohomoserine + ATP + L-aspartate(1-)  (intracellular)
   Genes: MetaCyc_GJXW_1024_MONOMER

87. MNXR55084_i, EC 1.4.3.-, 1.4.3.16
   H(+) + succinate(2-) + Iminoaspartate <-> L-aspartate(1-) + fumarate(2-)  (intracellular)
   Genes: MetaCyc_GJXW_1148_MONOMER

88. MNXR22505_i, EC 4.3.2.1
   L-canavanine + fumarate(2-) <-> canavaninosuccinate  (intracellular)
   Genes: MetaCyc_GJXW_1025_MONOMER

89. MNXR52112_i, EC 1.3.5.4
   succinate(2-) + a menaquinone <-> a menaquinol + fumarate(2-)  (intracellular)
   Genes: MetaCyc_GJXW_1148_MONOMER

90. MNXR63934_i, EC 1.3.5.3
   protoporphyrinogen(2-) + 3 a menaquinone <-> 3 a menaquinol + Protoporphyrin  (intracellular)

91. MNXR63898_i, EC 1.12.99.6
   2 H(+) + H2 + a menaquinone <-> 2 H(+) + a menaquinol  (intracellular)
   Genes: MetaCyc_GJXW_730_MONOMER or MetaCyc_GJXW_731_MONOMER or MetaCyc_GJXW_733_MONOMER or MetaCyc_GJXW_734_MONOMER or MetaCyc_GJXW_735_MONOMER or MetaCyc_GJXW_736_MONOMER or MetaCyc_GJXW_738_MONOMER or MetaCyc_GJXW_1438_MONOMER or MetaCyc_GJXW_1439_MONOMER or MetaCyc_GJXW_1440_MONOMER or MetaCyc_GJXW_1441_MONOMER

92. GTP:GTP guanylyltransferase, EC 2.7.7.65
   2 diphosphate(3-) + c-di-GMP(2-) <-> 2 GTP  (intracellular)
   Genes: MetaCyc_GJXW_1146_MONOMER

93. MNXR55353_i, EC 6.2.1.3
   diphosphate(3-) + (Z)-15-tetracosenoyl-CoA + AMP <-> CoA + ATP + nervonate  (intracellular)
   Genes: MetaCyc_GJXW_777_MONOMER or MetaCyc_GJXW_783_MONOMER or MetaCyc_GJXW_874_MONOMER

94. RXN66-484
   pristanate + CoA + ATP <-> pristanoyl-CoA + diphosphate(3-) + AMP  (intracellular)
   Genes: MetaCyc_GJXW_777_MONOMER or MetaCyc_GJXW_783_MONOMER or MetaCyc_GJXW_874_MONOMER

95. RXN66-480
   phytenate: C20H37O2 + ATP + CoA <-> phytenoyl-CoA: C41H68N7O17P3S + AMP + diphosphate(3-)  (intracellular)
   Genes: MetaCyc_GJXW_777_MONOMER or MetaCyc_GJXW_783_MONOMER or MetaCyc_GJXW_874_MONOMER

96. MNXR64149_i, EC 6.2.1.-
   diphosphate(3-) + AMP + a straight chain 2,3,4-saturated fatty acyl CoA <-> CoA + ATP + a straight chain 2,3,4-saturated fatty acid  (intracellular)
   Genes: MetaCyc_GJXW_777_MONOMER or MetaCyc_GJXW_783_MONOMER or MetaCyc_GJXW_874_MONOMER

97. MNXR1994_i, EC 6.2.1.3
   caprate + CoA + ATP <-> diphosphate(3-) + AMP + decanoyl-CoA  (intracellular)
   Genes: MetaCyc_GJXW_777_MONOMER or MetaCyc_GJXW_783_MONOMER or MetaCyc_GJXW_874_MONOMER

98. MNXR2010_i, EC 6.2.1.3
   diphosphate(3-) + AMP + oleoyl-CoA(4-) <-> CoA + ATP + oleate  (intracellular)
   Genes: MetaCyc_GJXW_777_MONOMER or MetaCyc_GJXW_783_MONOMER or MetaCyc_GJXW_874_MONOMER

99. MNXR22988_i, EC 6.2.1.3
   diphosphate(3-) + AMP + acyl-CoA <-> CoA + ATP + oleate  (intracellular)
   Genes: MetaCyc_GJXW_777_MONOMER or MetaCyc_GJXW_783_MONOMER or MetaCyc_GJXW_874_MONOMER

100. MNXR62726_i, EC 6.2.1.3
   diphosphate(3-) + AMP + eicosapentaenoyl-CoA <-> CoA + all-cis-5,8,11,14,17-icosapentaenoate + ATP  (intracellular)
   Genes: MetaCyc_GJXW_777_MONOMER or MetaCyc_GJXW_783_MONOMER or MetaCyc_GJXW_874_MONOMER

101. MNXR62670_i, EC 6.2.1.3
   2 H(+) + 3-oxocholest-4-en-26-oate + CoA + ATP <-> diphosphate(3-) + AMP + 3-oxocholest-4-en-26-oyl-CoA  (intracellular)
   Genes: MetaCyc_GJXW_777_MONOMER or MetaCyc_GJXW_783_MONOMER or MetaCyc_GJXW_874_MONOMER

102. MNXR55347_i, EC 6.2.1.3
   diphosphate(3-) + AMP + α-linolenoyl-CoA <-> CoA + ATP + alpha-linolenate  (intracellular)
   Genes: MetaCyc_GJXW_777_MONOMER or MetaCyc_GJXW_783_MONOMER or MetaCyc_GJXW_874_MONOMER

103. MNXR22341_i, EC 6.2.1.3
   diphosphate(3-) + AMP + 3-[(3aS,4S,7aS)-7a-methyl-1,5-dioxo-octahydro-1H-inden-4-yl]propanoyl-CoA <-> CoA + ATP + 9,17-dioxo-1,2,3,4,10,19-hexanorandrostan-5-oate  (intracellular)
   Genes: MetaCyc_GJXW_777_MONOMER or MetaCyc_GJXW_783_MONOMER or MetaCyc_GJXW_874_MONOMER

104. MNXR64141_i, EC 6.2.1.-
   diphosphate(3-) + AMP + a 3-methyl-branched 2,3,4-saturated fatty acyl-CoA <-> CoA + ATP + a 3-methyl-branched 2,3,4-saturated fatty acid  (intracellular)
   Genes: MetaCyc_GJXW_777_MONOMER or MetaCyc_GJXW_783_MONOMER or MetaCyc_GJXW_874_MONOMER

105. MNXR2015_i, EC 6.2.1.3
   diphosphate(3-) + AMP + linoleoyl-CoA(4-) <-> CoA + linoleate + ATP  (intracellular)
   Genes: MetaCyc_GJXW_777_MONOMER or MetaCyc_GJXW_783_MONOMER or MetaCyc_GJXW_874_MONOMER

106. RXN66-483
   a 2-methyl branched 2,3,4-saturated fatty acid: + CoA + ATP <-> a 2-methyl branched 2,3,4-saturated fatty acyl-CoA: + diphosphate(3-) + AMP  (intracellular)
   Genes: MetaCyc_GJXW_777_MONOMER or MetaCyc_GJXW_783_MONOMER or MetaCyc_GJXW_874_MONOMER

107. MNXR2041_i, EC 6.2.1.2, 6.2.1.3
   diphosphate(3-) + AMP + octanoyl-CoA(4-) <-> CoA + ATP + octanoate  (intracellular)
   Genes: MetaCyc_GJXW_777_MONOMER or MetaCyc_GJXW_783_MONOMER or MetaCyc_GJXW_874_MONOMER

108. MNXR61858_i, EC 6.2.1.3
   diphosphate(3-) + AMP + a 2,3,4-saturated fatty acyl CoA <-> CoA + ATP + a 2,3,4-saturated fatty acid  (intracellular)
   Genes: MetaCyc_GJXW_777_MONOMER or MetaCyc_GJXW_783_MONOMER or MetaCyc_GJXW_874_MONOMER

109. diphosphate phosphohydrolase, EC 3.6.1.1
   H(+) + 2 phosphate <-> diphosphate(3-) + H2O  (intracellular)
   Genes: MetaCyc_GJXW_262_MONOMER or MetaCyc_GJXW_638_MONOMER or MetaCyc_GJXW_656_MONOMER

110. MNXR62640_i, EC 2.5.1.3
   2 H(+) + 2-Methyl-4-amino-5-hydroxymethylpyrimidine diphosphate + 2-(2-carboxy-4-methylthiazol-5-yl)ethyl phosphate <-> diphosphate(3-) + CO(2) + thiamine(1+) monophosphate(2-)  (intracellular)
   Genes: MetaCyc_GJXW_654_MONOMER

111. pyruvate carboxy-lyase (acetaldehyde-forming), EC 4.1.1.1, 4.1.1.7, 4.1.1.72, 4.1.1.74, 4.1.1.82
   H(+) + pyruvate <-> CO(2) + acetaldehyde  (intracellular)
   Genes: MetaCyc_GJXW_323_MONOMER

112. MNXR9226_i, EC 3.7.1.12
   H2O + cobalt-precorrin-5A <-> H(+) + cobalt-precorrin-5B + acetaldehyde  (intracellular)

113. MNXR9218_i, EC 2.1.1.195
   2 H(+) + S-adenosyl-L-homocysteine + cobalt-precorrin-6A <-> S-adenosyl-L-methionine + cobalt-precorrin-5B  (intracellular)

114. R02961, EC 2.1.1.72
   H(+) + DNA-6-Methyl-Amino-Purines + S-adenosyl-L-homocysteine <-> DNA-Adenines + S-adenosyl-L-methionine  (intracellular)
   Genes: MetaCyc_GJXW_92_MONOMER

115. S-adenosyl-L-methionine:tRNA 5-methylaminomethyl-2-thiouridine methyltransferase, EC 2.1.1.61
   H(+) + S-adenosyl-L-homocysteine + tRNA containing 5-methylaminomethyl-2-thiouridylate <-> S-adenosyl-L-methionine + a tRNA containing 5-aminomethyl-2-thiouridine  (intracellular)
   Genes: MetaCyc_GJXW_651_MONOMER

116. MNXR49698_i, EC 2.1.1.-
   S-adenosyl-L-homocysteine + a methylated methyl acceptor <-> S-adenosyl-L-methionine + a demethylated methyl acceptor  (intracellular)

117. MNXR24120_i, EC 2.4.99.17
   2 H(+) + an epoxyqueuosine34 in tRNA + adenine + L-methionine zwitterion <-> a 7-aminomethyl-7-deazaguanosine34 in tRNA + S-adenosyl-L-methionine  (intracellular)
   Genes: MetaCyc_GJXW_668_MONOMER

118. MNXR63854_i, EC 2.4.2.29
   7-ammoniomethyl-7-deazaguanine + a guanine34 in tRNA <-> a 7-aminomethyl-7-deazaguanosine34 in tRNA + guanine  (intracellular)
   Genes: MetaCyc_GJXW_51_MONOMER

119. MNXR24172_i, EC 3.2.2.1
   H2O + guanosine <-> aldehydo-D-ribose + guanine  (intracellular)

120. MNXR24255_i
   beta-D-ribose <-> aldehydo-D-ribose  (intracellular)

121. MNXR6175_i, EC 3.2.2.3
   H2O + uridine <-> uracil + aldehydo-D-ribose  (intracellular)

122. MNXR5507_i, EC 3.2.2.-
   H2O + cytidine <-> aldehydo-D-ribose + cytosine  (intracellular)

123. MNXR24137_i, EC 3.2.2.27
   uracil + an AP(apurinic or apyrimidinic) site created by glycosylic bond cleavage <-> a DNA with uracil  (intracellular)
   Genes: MetaCyc_GJXW_331_MONOMER

124. MNXR62085_i, EC 2.4.2.29
   H(+) + queuine + a guanine34 in tRNA <-> guanine + queuosine at position 34 of a tRNA  (intracellular)
   Genes: MetaCyc_GJXW_51_MONOMER